Organism: Prevotella copri
Category: Metabolite Pathway / Metabolic
Propagated by homology from SMP0001758

Description
Phospholipids are membrane components in E. coli. The major phospholipids of E. coli are phosphatidylethanolamine, phosphatidylglycerol, and cardiolipin. All phospholipids contain sn-glycerol-3-phosphate esterified with fatty acids at the sn-1 and sn-2 positions. The reaction starts from a glycerone phosphate (dihydroxyacetone phosphate) produced in glycolysis. The glycerone phosphate is transformed into an sn-glycerol 3-phosphate (glycerol 3 phosphate) by NADPH-driven glycerol-3-phosphate dehydrogenase. sn-Glycerol 3-phosphate is transformed to a 1-acyl-sn-glycerol 3-phosphate (lysophosphatidic acid). This can be achieved by an sn-glycerol-3-phosphate acyltransferase that interacts either with a long-chain acyl-CoA or with an acyl-[acp]. The 1-acyl-sn-glycerol 3-phosphate is transformed into a 1,2-diacyl-sn-glycerol 3-phosphate (phosphatidic acid) through a 1-acylglycerol-3-phosphate O-acyltransferase. This compound is then converted into a CPD-diacylglycerol through a CTP phosphatidate cytididyltransferase. CPD-diacylglycerol can be transformed either into an L-1-phosphatidylserine or an L-1-phosphatidylglycerol-phosphate through a phosphatidylserine synthase or a phosphatidylglycerophosphate synthase, respectively. The L-1-phosphatidylserine transforms into L-1-phosphatidylethanolamine through a phosphatidylserine decarboxylase. On the other hand, L-1-phosphatidylglycerol-phosphate gets transformed into an L-1-phosphatidyl-glycerol through a phosphatidylglycerophosphatase. These 2 products combine to produce a cardiolipin and an ethanolamine. The L-1 phosphatidyl-glycerol can also interact with cardiolipin synthase resulting in a glycerol and a cardiolipin.

Pathway: Phospholipid Biosynthesis CL(10:0/10:0/10:0/10:0) (SMP0563354)